poly(glycerol phosphate) wall teichoic acid biosynthesis in an organism or community that the file does not name
Subsystem of BT (cumbof/muODE), a genome-scale metabolic model of an organism or community that the file does not name. It holds 4 reactions and 7 genes.

reaction | equation | compartment | EC | gene rule | PMID
ATP phosphohydrolase (protein-secreting) | H2O + ATP => H+ + ADP + Phosphate | cytosol | 7.1.2.2 | CP092641_1_3435 or CP092641_1_4031 or CP092641_1_2827 or CP092641_1_3521 or CP092641_1_4023 | -
UDP-N-acetyl-D-glucosamine 2-epimerase | H2O + UDP-N-acetylglucosamine => UDP + N-Acetyl-D-mannosamine | cytosol | 5.1.3.14 | CP092641_1_3308 | -
UDP-N-acetyl-D-glucosamine 2-epimerase | UDP-N-acetylglucosamine <=> UDP-N-acetyl-D-mannosamine | cytosol | 5.1.3.14 | CP092641_1_3308 or CP092641_1_811 | -
N-acetyl-D-mannosamine N-acetylmannosaminohydrolase | H2O + UDP-N-acetyl-D-mannosamine => UDP + N-Acetyl-D-mannosamine | cytosol | 5.1.3.14 | CP092641_1_3308 or CP092641_1_811 | -

Genes: CP092641_1_3435, CP092641_1_4031, CP092641_1_2827, CP092641_1_3521, CP092641_1_4023, CP092641_1_3308, CP092641_1_811